One subsystem of GEM_ADVE_OB3b (junwony/OB3b_GEM), a genome-scale metabolic model of an organism or community that the file does not name: 4 reactions and 2 genes.
The model file names no subsystems; reactions are grouped by the subsystem or pathway that their identifiers have in BiGG, VMH, KEGG or MetaCyc, so a group may be only a fragment of its pathway.

- H+ [cytosol] + Na+ [extracellular space] <=> H+ [extracellular space] + Na+ [cytosol]. Proton sodium antiport, encoded by ADVE02_v2_10353.
- L-Glutamate [extracellular space] + H+ [extracellular space] <=> L-Glutamate [cytosol] + H+ [cytosol]. GLUt2, encoded by ADVE02_v2_11625.
- O2 [extracellular space] <=> O2 [cytosol]. O2 transport via diffusion, no gene assigned.
- CO2 [extracellular space] <=> CO2 [cytosol]. CO2 transporter via diffusion, no gene assigned.

Genes: ADVE02_v2_10353, ADVE02_v2_11625

Subsystem: Transport, extracellular